Metabolic pathways - Thermococcus chitonophagus (part 3 of 3)
KEGG pathway tch01100
Organism: Thermococcus chitonophagus (Prokaryotes > Archaea > Methanobacteriota > Thermococcus)
The steps and any description are KEGG's general ones. This genome's genes are matched to them by orthology.

## Further reactions
Pyruvate <=> L-Alanine. L-Alanine + 2-Oxoglutarate <=> Pyruvate + L-Glutamate (R00258, EC 2.6.1.2). Catalysed by alanine-synthesizing transaminase: CHITON_1593.
Coenzyme M 7-mercaptoheptanoylthreonine-phosphate heterodisulfide <=> Coenzyme B + Coenzyme M. Coenzyme B + Coenzyme M + 2 Reduced ferredoxin + 2 CO2 + 2 H+ <=> Coenzyme M 7-mercaptoheptanoylthreonine-phosphate heterodisulfide + 2 Oxidized ferredoxin + 2 Formate (R11944, EC 1.8.98.6). Catalysed by formate dehydrogenase (coenzyme F420) alpha subunit: CHITON_0827, CHITON_1559.
N-Acetyl-L-citrulline <=> L-Citrulline. N-Acetyl-L-citrulline + H2O <=> Acetate + L-Citrulline (R09107, EC 3.5.1.16). Catalysed by acetylornithine deacetylase: CHITON_1446.
Indoleglycerol phosphate <=> Indole. Indoleglycerol phosphate <=> Indole + D-Glyceraldehyde 3-phosphate (R02340, EC 4.2.1.20). Catalysed by tryptophan synthase alpha chain: CHITON_1954; tryptophan synthase beta chain: CHITON_1953; tryptophan synthase beta chain: CHITON_1819.
7,8-Dihydroneopterin 3'-triphosphate <=> 6-Carboxy-5,6,7,8-tetrahydropterin. 7,8-Dihydroneopterin 3'-triphosphate + H2O <=> 6-Carboxy-5,6,7,8-tetrahydropterin + Acetaldehyde + Triphosphate (R09959, EC 4.1.2.50). Catalysed by 6-pyruvoyltetrahydropterin/6-carboxytetrahydropterin synthase: CHITON_0440.
6-Carboxy-5,6,7,8-tetrahydropterin <=> 7-Carboxy-7-carbaguanine. 6-Carboxy-5,6,7,8-tetrahydropterin <=> 7-Carboxy-7-carbaguanine + Ammonia (R10002, EC 4.3.99.3). Catalysed by 7-carboxy-7-deazaguanine synthase: CHITON_0627.
7-Carboxy-7-carbaguanine <=> 7-Cyano-7-carbaguanine. 2 ATP + Ammonia + 7-Carboxy-7-carbaguanine <=> 2 AMP + 2 Diphosphate + 7-Cyano-7-carbaguanine (R09978, EC 6.3.4.20). Catalysed by 7-cyano-7-deazaguanine synthase: CHITON_0233.
Maleic acid <=> Fumarate (R01087, EC 5.2.1.1). Catalysed by maleate isomerase: CHITON_1459.
7,8-Dihydroneopterin 3'-triphosphate <=> 6-Pyruvoyltetrahydropterin. 7,8-Dihydroneopterin 3'-triphosphate <=> 6-Pyruvoyltetrahydropterin + Triphosphate (R04286, EC 4.2.3.12). Catalysed by 6-pyruvoyltetrahydropterin/6-carboxytetrahydropterin synthase: CHITON_0440.
dTMP <=> dTDP. ATP + dTMP <=> ADP + dTDP (R02094, EC 2.7.4.9). Catalysed by dTMP kinase: CHITON_1932.
dTDP <=> dTTP. ATP + dTDP <=> ADP + dTTP (R02093, EC 2.7.4.6). Catalysed by nucleoside-diphosphate kinase: CHITON_0691.
L-Tyrosine <=> Tyramine. L-Tyrosine <=> Tyramine + CO2 (R00736, EC 4.1.1.25). Catalysed by tyrosine decarboxylase / aspartate 1-decarboxylase: CHITON_0593.
Ammonia <=> L-Glutamine. ATP + L-Glutamate + Ammonia <=> ADP + Orthophosphate + L-Glutamine (R00253, EC 6.3.1.2). Catalysed by glutamine synthetase: CHITON_1318.
N-Acetylornithine <=> L-Ornithine. N-Acetylornithine + H2O <=> Acetate + L-Ornithine (R00669, EC 3.5.1.16). Catalysed by acetylornithine deacetylase: CHITON_1446.
D-Glyceraldehyde <=> D-Glycerate. D-Glyceraldehyde + H2O + Oxidized ferredoxin <=> D-Glycerate + H+ + Reduced ferredoxin (R08571, EC 1.2.7.5). Catalysed by aldehyde:ferredoxin oxidoreductase: CHITON_0108, CHITON_0997, CHITON_1497.
L-Aspartate <=> beta-Alanine. L-Aspartate <=> beta-Alanine + CO2 (R00489, EC 4.1.1.11). Catalysed by tyrosine decarboxylase / aspartate 1-decarboxylase: CHITON_0593.
Dephospho-CoA <=> CoA. ATP + Dephospho-CoA <=> ADP + CoA (R00130, EC 2.7.1.24). Catalysed by dephospho-CoA kinase: CHITON_1398.
L-Xylulose 5-phosphate <=> L-Ribulose 5-phosphate. L-Ribulose 5-phosphate <=> L-Xylulose 5-phosphate (R03244, EC 5.1.3.22). Catalysed by L-ribulose-5-phosphate 3-epimerase: CHITON_0801.
D-Glucose 1-phosphate <=> dTDP-glucose. dTTP + D-Glucose 1-phosphate <=> Diphosphate + dTDP-glucose (R02328, EC 2.7.7.24). Catalysed by glucose-1-phosphate thymidylyltransferase: CHITON_1163; UDP-N-acetylglucosamine diphosphorylase / glucose-1-phosphate thymidylyltransferase / UDP-N-acetylgalactosamine diphosphorylase / glucosamine-1-phosphate N-acetyltransferase / galactosamine-1-phosphate N-acetyltransferase: CHITON_0452.
1D-myo-Inositol 3-phosphate <=> myo-Inositol. 1D-myo-Inositol 3-phosphate + H2O <=> myo-Inositol + Orthophosphate (R01187, EC 3.1.3.25). Catalysed by myo-inositol-1(or 4)-monophosphatase: CHITON_0041.
(S)-1-Pyrroline-5-carboxylate <=> L-Proline. L-Proline + NADP+ <=> (S)-1-Pyrroline-5-carboxylate + NADPH + H+ (R01251, EC 1.5.1.2). Catalysed by pyrroline-5-carboxylate reductase: CHITON_1944.
3'-Phosphoadenylyl sulfate <=> Sulfite. Thioredoxin + 3'-Phosphoadenylyl sulfate <=> Thioredoxin disulfide + Sulfite + Adenosine 3',5'-bisphosphate (R02021, EC 1.8.4.8). Catalysed by phosphoadenosine phosphosulfate reductase: CHITON_0248.
UDP-alpha-D-galactose <=> UDP-glucose. UDP-glucose <=> UDP-alpha-D-galactose (R00291, EC 5.1.3.2). Catalysed by UDP-glucose 4-epimerase: CHITON_0104, CHITON_2026.
(S)-1-Pyrroline-5-carboxylate <=> L-Proline. L-Proline + NAD+ <=> (S)-1-Pyrroline-5-carboxylate + NADH + H+ (R01248, EC 1.5.1.2). Catalysed by pyrroline-5-carboxylate reductase: CHITON_1944.
4-Aminobutanoate <=> Succinate semialdehyde. 4-Aminobutanoate + 2-Oxoglutarate <=> Succinate semialdehyde + L-Glutamate (R01648, EC 2.6.1.19). Catalysed by 4-aminobutyrate aminotransferase: CHITON_1217, CHITON_1656, CHITON_1715.
alpha-D-Glucose 6-phosphate <=> D-Glucose 1-phosphate. D-Glucose 1-phosphate <=> alpha-D-Glucose 6-phosphate (R00959, EC 5.4.2.2). Catalysed by phosphomannomutase / phosphoglucomutase: CHITON_0966.
L-Arogenate <=> L-Phenylalanine. L-Arogenate <=> L-Phenylalanine + H2O + CO2 (R00691, EC 4.2.1.51). Catalysed by prephenate dehydratase: CHITON_0241.
Ubiquinone + NADH + H+ => Ubiquinol + NAD+. Ubiquinone + NADH + H+ + 4 H+ <=> Ubiquinol + NAD+ + 4 H+ (R11945, EC 7.1.1.2). Catalysed by NADH-quinone oxidoreductase subunit B: CHITON_1634; NADH-quinone oxidoreductase subunit C: CHITON_1635; NADH-quinone oxidoreductase subunit D: CHITON_1636; NADH-quinone oxidoreductase subunit I: CHITON_1637; NADH-quinone oxidoreductase subunit M: CHITON_1632.
D-Ribose 5-phosphate <=> 5-Phospho-alpha-D-ribose 1-diphosphate. ATP + D-Ribose 5-phosphate <=> AMP + 5-Phospho-alpha-D-ribose 1-diphosphate (R01049, EC 2.7.6.1). Catalysed by ribose-phosphate pyrophosphokinase: CHITON_0453.
ADP + Orthophosphate <=> ATP + H2O. ATP + H2O <=> ADP + Orthophosphate (R00086, EC 3.6.1.15). Catalysed by nucleoside-triphosphatase: CHITON_1205.
D-Ribose 5-phosphate + D-Glyceraldehyde 3-phosphate + L-Glutamine <=> Pyridoxal phosphate. D-Ribose 5-phosphate + D-Glyceraldehyde 3-phosphate + L-Glutamine <=> Pyridoxal phosphate + L-Glutamate + 3 H2O + Orthophosphate (R10089, EC 4.3.3.6). Catalysed by pyridoxal 5'-phosphate synthase pdxS subunit: CHITON_1555; pyridoxal 5'-phosphate synthase pdxT subunit: CHITON_1556.
3-Oxostearoyl-[acp] <=> (3R)-3-Hydroxyoctadecanoyl-[acyl-carrier protein]. 3-Oxostearoyl-[acp] + NADPH + H+ <=> (3R)-3-Hydroxyoctadecanoyl-[acyl-carrier protein] + NADP+ (R07763, EC 1.1.1.100). Catalysed by 3-oxoacyl-[acyl-carrier protein] reductase: CHITON_0365.
Octanoic acid <=> [Lipoyl-carrier protein E2]-N6-octanoyl-L-lysine. ATP + Octanoic acid + Lipoyl-carrier protein E2 <=> [Lipoyl-carrier protein E2]-N6-octanoyl-L-lysine + AMP + Diphosphate (R12429, EC 6.3.1.20). Catalysed by lipoate---protein ligase: CHITON_1703.
3-Oxopropanoate <=> beta-Alanine. beta-Alanine + 2-Oxoglutarate <=> 3-Oxopropanoate + L-Glutamate (R00908, EC 2.6.1.19). Catalysed by 4-aminobutyrate aminotransferase: CHITON_1217, CHITON_1656, CHITON_1715.
L-Glutamate <=> L-Glutamine. L-Glutamine + H2O <=> L-Glutamate + Ammonia (R00256, EC 3.5.1.2, 6.3.5.5). Catalysed by carbamoyl-phosphate synthase large subunit: CHITON_1945; carbamoyl-phosphate synthase small subunit: CHITON_1946; phosphoribosylformylglycinamidine synthase subunit PurQ / glutaminase: CHITON_0420.
2-Oxoglutarate <=> L-Glutamate. 2 L-Glutamate + NADP+ <=> L-Glutamine + 2-Oxoglutarate + NADPH + H+ (R00114, EC 1.4.1.13). Catalysed by glutamate synthase (NADPH) small chain: CHITON_0015, CHITON_0794, CHITON_2095.
2-Oxoglutarate <=> L-Glutamate. L-Glutamate + NAD+ + H2O <=> 2-Oxoglutarate + Ammonia + NADH + H+ (R00243, EC 1.4.1.3). Catalysed by glutamate dehydrogenase (NAD(P)+): CHITON_1829.
(4R)-4-Hydroxy-2-oxoglutarate <=> L-erythro-4-Hydroxyglutamate. L-erythro-4-Hydroxyglutamate + 2-Oxoglutarate <=> (4R)-4-Hydroxy-2-oxoglutarate + L-Glutamate (R05052, EC 2.6.1.1). Catalysed by aspartate aminotransferase: CHITON_1226, CHITON_1956.
Glycine <=> L-2-Amino-3-oxobutanoic acid. Acetyl-CoA + Glycine <=> CoA + L-2-Amino-3-oxobutanoic acid (R00371, EC 2.3.1.29). Catalysed by glycine C-acetyltransferase: CHITON_0481.
L-Threonine <=> L-2-Amino-3-oxobutanoic acid. L-Threonine + NAD+ <=> L-2-Amino-3-oxobutanoic acid + NADH + H+ (R01465, EC 1.1.1.103). Catalysed by threonine 3-dehydrogenase: CHITON_0646.
Ammonia <=> Hydroxylamine. Ammonia + NAD+ + H2O <=> Hydroxylamine + NADH + H+ (R00143, EC 1.7.99.1). Catalysed by hydroxylamine reductase: CHITON_0846.
Ammonia <=> Carbamoyl phosphate. ATP + Ammonia + HCO3- <=> ADP + Carbamoyl phosphate + H2O (R00150, EC 2.7.2.2). Catalysed by carbamate kinase: CHITON_1095.
L-Aspartate <=> D-Aspartate (R00491, EC 5.1.1.13). Catalysed by aspartate racemase: CHITON_0656, CHITON_1986.
Acetate <=> Acetyl-CoA. ATP + Acetate + CoA <=> ADP + Acetyl-CoA + Orthophosphate (R00229, EC 6.2.1.13). Catalysed by acetate---CoA ligase (ADP-forming) subunit alpha: CHITON_0450, CHITON_1237, CHITON_1746, CHITON_2077; acetate---CoA ligase (ADP-forming) subunit beta: CHITON_2025, CHITON_2076.
alpha-D-Ribose 1,2-cyclic phosphate 5-phosphate <=> D-Ribose 1,5-bisphosphate. alpha-D-Ribose 1,2-cyclic phosphate 5-phosphate + H2O <=> D-Ribose 1,5-bisphosphate (R10205, EC 3.1.4.55). Catalysed by phosphoribosyl 1,2-cyclic phosphate phosphodiesterase: CHITON_1843.
Acetyl phosphate <=> Acetate. Acetyl phosphate + H2O <=> Acetate + Orthophosphate (R00317, EC 3.6.1.7). Catalysed by acylphosphatase: CHITON_0499.
L-Cysteate <=> 3-Sulfopyruvate. L-Cysteate + 2-Oxoglutarate <=> 3-Sulfopyruvate + L-Glutamate (R02433, EC 2.6.1.1). Catalysed by aspartate aminotransferase: CHITON_1226, CHITON_1956.
3-Sulfinylpyruvate <=> 3-Sulfino-L-alanine. 3-Sulfino-L-alanine + 2-Oxoglutarate <=> 3-Sulfinylpyruvate + L-Glutamate (R02619, EC 2.6.1.1). Catalysed by aspartate aminotransferase: CHITON_1226, CHITON_1956.
Mercaptopyruvate <=> L-Cysteine. L-Cysteine + 2-Oxoglutarate <=> Mercaptopyruvate + Glutamate (R00896, EC 2.6.1.1). Catalysed by aspartate aminotransferase: CHITON_1226, CHITON_1956.
Phosphoenolpyruvate <=> Pyruvate. Nucleoside triphosphate + Pyruvate <=> NDP + Phosphoenolpyruvate (R02320, EC 2.7.1.40). Catalysed by pyruvate kinase: CHITON_0622.
Oxaloacetate <=> L-Aspartate. L-Aspartate + H2O + Oxygen <=> Oxaloacetate + Ammonia + Hydrogen peroxide (R00357, EC 1.4.3.16). Catalysed by L-aspartate oxidase: CHITON_0091.
Oxaloacetate <=> Pyruvate. Oxaloacetate + 2 Sodium cation <=> Pyruvate + CO2 + 2 Sodium cation (R12212, EC 7.2.4.2). Catalysed by carboxybiotin decarboxylase: CHITON_1092.
Glyoxylate <=> Glycolate. Glycolate + NAD+ <=> Glyoxylate + NADH + H+ (R00717, EC 1.1.1.26). Catalysed by glyoxylate reductase: CHITON_1331, CHITON_1394.
D-Glutamate <=> D-Glutamine. D-Glutamine + H2O <=> D-Glutamate + Ammonia (R01579, EC 3.5.1.2). Catalysed by phosphoribosylformylglycinamidine synthase subunit PurQ / glutaminase: CHITON_0420.
5'-Methylthioadenosine <=> 5'-S-Methyl-5'-thioinosine. 5'-Methylthioadenosine + H2O <=> 5'-S-Methyl-5'-thioinosine + Ammonia (R09660, EC 3.5.4.31). Catalysed by 5-methylthioadenosine/S-adenosylhomocysteine deaminase: S-adenosylhomocysteine deaminase (CHITON_1744).
2-Phenylacetamide <=> Phenylacetic acid. 2-Phenylacetamide + H2O <=> Phenylacetic acid + Ammonia (R02540, EC 3.5.1.4). Catalysed by amidase: CHITON_0749.
GDP <=> GTP. GTP + Pyruvate <=> GDP + Phosphoenolpyruvate (R00430, EC 2.7.1.40). Catalysed by pyruvate kinase: CHITON_0622.
GTP <=> 3',5'-Cyclic GMP. GTP <=> 3',5'-Cyclic GMP + Diphosphate (R00434, EC 4.6.1.1). Catalysed by adenylate cyclase, class 2: CHITON_0978.
dGTP <=> dGMP. dGTP + H2O <=> dGMP + Diphosphate (R01855, EC 3.6.1.-). Catalysed by XTP/dITP diphosphohydrolase: CHITON_0460.
GTP <=> 7,8-Dihydroneopterin 2',3'-cyclic phosphate. GTP + H2O <=> 7,8-Dihydroneopterin 2',3'-cyclic phosphate + Formate + Diphosphate (R10348, EC 3.5.4.39). Catalysed by GTP cyclohydrolase IV: CHITON_2071.
Dihydroneopterin phosphate <=> 6-(Hydroxymethyl)-7,8-dihydropterin. Dihydroneopterin phosphate <=> 6-(Hydroxymethyl)-7,8-dihydropterin + Glycolaldehyde phosphate (R11718, EC 4.1.2.59). Catalysed by dihydroneopterin phosphate aldolase: CHITON_0626.
GTP <=> dGTP. GTP + Formate <=> dGTP + CO2 + H2O (R11633, EC 1.1.98.6). Catalysed by ribonucleoside-triphosphate reductase (formate): CHITON_0096.
Adenylyl sulfate <=> P1,P4-Bis(5'-adenosyl)tetraphosphate. Adenylyl sulfate + ATP <=> Sulfate + P1,P4-Bis(5'-adenosyl)tetraphosphate (R01618, EC 2.7.7.53). Catalysed by ATP adenylyltransferase: CHITON_0155.
P1,P4-Bis(5'-adenosyl)tetraphosphate <=> ADP. ADP + ATP <=> Orthophosphate + P1,P4-Bis(5'-adenosyl)tetraphosphate (R00126, EC 2.7.7.53). Catalysed by ATP adenylyltransferase: CHITON_0155.
ATP <=> 3',5'-Cyclic AMP. ATP <=> 3',5'-Cyclic AMP + Diphosphate (R00089, EC 4.6.1.1). Catalysed by adenylate cyclase, class 2: CHITON_0978.
dATP <=> dADP. dATP + Pyruvate <=> dADP + Phosphoenolpyruvate (R01138, EC 2.7.1.40). Catalysed by pyruvate kinase: CHITON_0622.
dADP <=> dAMP. ATP + dAMP <=> ADP + dADP (R01547, EC 2.7.4.3). Catalysed by adenylate kinase: CHITON_1476, CHITON_2039; adenylate kinase: CHITON_1047.
ATP <=> dATP. ATP + Formate <=> dATP + CO2 + H2O (R11634, EC 1.1.98.6). Catalysed by ribonucleoside-triphosphate reductase (formate): CHITON_0096.
Hydrogen sulfide <=> Sulfur. Hydrogen sulfide + NAD+ <=> Sulfur + NADH + H+ (R10419, EC 1.8.1.18). Catalysed by CoA-dependent NAD(P)H sulfur oxidoreductase: CHITON_0620.
Hydrogen sulfide <=> Sulfur. Hydrogen sulfide + NADP+ <=> Sulfur + NADPH + H+ (R10438, EC 1.8.1.18). Catalysed by CoA-dependent NAD(P)H sulfur oxidoreductase: CHITON_0620.
Cob(I)yrinate a,c diamide <=> Adenosyl cobyrinate a,c diamide. Cob(I)yrinate a,c diamide + ATP <=> Adenosyl cobyrinate a,c diamide + Triphosphate (R05220, EC 2.5.1.17). Catalysed by cob(I)alamin adenosyltransferase: CHITON_0657; cob(I)alamin adenosyltransferase: CHITON_0176.
3-Methyl-2-oxobutanoic acid <=> L-Valine. L-Valine + Pyruvate <=> 3-Methyl-2-oxobutanoic acid + L-Alanine (R01215, EC 2.6.1.66). Catalysed by alanine-synthesizing transaminase: CHITON_1593.
2-Oxobutanoate <=> Propanoyl-CoA. 2 Oxidized ferredoxin + 2-Oxobutanoate + CoA <=> 2 Reduced ferredoxin + Propanoyl-CoA + CO2 + 2 H+ (R01199, EC 1.2.7.1). Catalysed by pyruvate ferredoxin oxidoreductase alpha subunit: CHITON_0670; pyruvate ferredoxin oxidoreductase beta subunit: CHITON_0671; pyruvate ferredoxin oxidoreductase delta subunit: CHITON_0669; 2-oxoisovalerate/pyruvate ferredoxin oxidoreductase gamma subunit: CHITON_0665.
(S)-3-Methyl-2-oxopentanoic acid <=> (S)-2-Methylbutanoyl-CoA. (S)-3-Methyl-2-oxopentanoic acid + CoA + 2 Oxidized ferredoxin <=> (S)-2-Methylbutanoyl-CoA + CO2 + 2 Reduced ferredoxin + H+ (R08567, EC 1.2.7.7). Catalysed by 2-oxoisovalerate ferredoxin oxidoreductase alpha subunit: CHITON_0667; 2-oxoisovalerate ferredoxin oxidoreductase beta subunit: CHITON_0668; 2-oxoisovalerate ferredoxin oxidoreductase delta subunit: CHITON_0666; 2-oxoisovalerate/pyruvate ferredoxin oxidoreductase gamma subunit: CHITON_0665.
D-Fructose <=> D-Fructose 6-phosphate. ATP + D-Fructose <=> ADP + D-Fructose 6-phosphate (R00760, EC 2.7.1.4). Catalysed by fructokinase: CHITON_1622.
D-Fructose 1-phosphate <=> Glycerone phosphate. D-Fructose 1-phosphate <=> Glycerone phosphate + D-Glyceraldehyde (R02568, EC 4.1.2.13). Catalysed by fructose 1,6-bisphosphate aldolase/phosphatase: CHITON_1246; fructose-bisphosphate aldolase, class I: CHITON_0237.
beta-D-Glucose <=> beta-D-Glucose 6-phosphate. beta-D-Glucose + ADP <=> beta-D-Glucose 6-phosphate + AMP (R09086, EC 2.7.1.147). Catalysed by ADP-dependent phosphofructokinase/glucokinase: CHITON_1323, CHITON_1878.
CTP <=> CMP. CTP + H2O <=> CMP + Diphosphate (R00515, EC 3.6.1.-). Catalysed by nucleoside triphosphate pyrophosphatase: CHITON_0437.
CDP <=> CMP. ATP + CMP <=> ADP + CDP (R00512, EC 2.7.4.25). Catalysed by CMP/dCMP kinase: CHITON_1502.
dCTP <=> dUTP. dCTP + H2O <=> dUTP + Ammonia (R02325, EC 3.5.4.13). Catalysed by dCTP deaminase: CHITON_0067.
dUDP <=> dUMP. ATP + dUMP <=> ADP + dUDP (R02098, EC 2.7.4.9). Catalysed by dTMP kinase: CHITON_1932.
dUMP <=> dCMP. dCMP + H2O <=> dUMP + Ammonia (R01663, EC 3.5.4.12). Catalysed by dCMP deaminase: CHITON_1825.
dUTP <=> UTP. UTP + Formate <=> dUTP + CO2 + H2O (R11635, EC 1.1.98.6). Catalysed by ribonucleoside-triphosphate reductase (formate): CHITON_0096.
CTP <=> dCTP. CTP + Formate <=> dCTP + CO2 + H2O (R11636, EC 1.1.98.6). Catalysed by ribonucleoside-triphosphate reductase (formate): CHITON_0096.
Glutaconyl-1-CoA <=> Crotonoyl-CoA. Glutaconyl-1-CoA <=> Crotonoyl-CoA + CO2 (R03028, EC 1.3.8.6, 7.2.4.5). Catalysed by carboxybiotin decarboxylase: CHITON_1092.
L-Serine <=> 5,10-Methylenetetrahydromethanopterin. L-Serine + 5,6,7,8-Tetrahydromethanopterin <=> 5,10-Methylenetetrahydromethanopterin + Glycine + H2O (R09099, EC 2.1.2.1). Catalysed by glycine hydroxymethyltransferase: CHITON_1885.
Chitin <=> N-Acetyl-D-glucosamine. Chitin + H2O <=> N-Acetyl-D-glucosamine + Chitin (R01206, EC 3.2.1.14). Catalysed by chitinase: CHITON_1716, CHITON_1717.
Chitin <=> Chitobiose. Chitin + H2O <=> Chitobiose + Chitin (R02334, EC 3.2.1.14). Catalysed by chitinase: CHITON_1716, CHITON_1717.
Hydroxyproline <=> L-1-Pyrroline-3-hydroxy-5-carboxylate. Hydroxyproline + NAD+ <=> L-1-Pyrroline-3-hydroxy-5-carboxylate + NADH + H+ (R03291, EC 1.5.1.2). Catalysed by pyrroline-5-carboxylate reductase: CHITON_1944.
Hydroxyproline <=> L-1-Pyrroline-3-hydroxy-5-carboxylate. Hydroxyproline + NADP+ <=> L-1-Pyrroline-3-hydroxy-5-carboxylate + NADPH + H+ (R03293, EC 1.5.1.2). Catalysed by pyrroline-5-carboxylate reductase: CHITON_1944.
alpha-D-Ribose 1-phosphate <=> D-Ribose 5-phosphate (R01057, EC 5.4.2.2). Catalysed by phosphomannomutase / phosphoglucomutase: CHITON_0966.
UMP <=> UTP. UTP + H2O <=> UMP + Diphosphate (R00662, EC 3.6.1.-). Catalysed by nucleoside triphosphate pyrophosphatase: CHITON_0437.
UMP <=> Uracil. UMP + Diphosphate <=> Uracil + 5-Phospho-alpha-D-ribose 1-diphosphate (R00966, EC 2.4.2.9). Catalysed by uracil phosphoribosyltransferase: CHITON_1550.
Riboflavin <=> FMN. CTP + Riboflavin <=> CDP + FMN (R08574, EC 2.7.1.161). Catalysed by riboflavin kinase, archaea type: CHITON_0649.
Thiamin diphosphate <=> Thiamin monophosphate. Thiamin diphosphate + H2O <=> Thiamin monophosphate + Orthophosphate (R00615, EC 3.6.1.15). Catalysed by nucleoside-triphosphatase: CHITON_1205.
Thiamin diphosphate <=> Thiamin triphosphate. Thiamin diphosphate + ADP <=> Thiamin triphosphate + AMP (R11319, EC 2.7.4.3). Catalysed by adenylate kinase: CHITON_1476, CHITON_2039.
Inositol 1-phosphate <=> myo-Inositol. Inositol 1-phosphate + H2O <=> myo-Inositol + Orthophosphate (R01185, EC 3.1.3.25). Catalysed by myo-inositol-1(or 4)-monophosphatase: CHITON_0041.
Cellulose <=> Cellodextrin. Cellulose + H2O <=> Cellulose + Cellodextrin (R11307, EC 3.2.1.4). Catalysed by endoglucanase: CHITON_2145.
Cellodextrin <=> Cellobiose (R11308, EC 3.2.1.4). Catalysed by endoglucanase: CHITON_2145.
O-Succinyl-L-homoserine <=> 2-Oxobutanoate. O-Succinyl-L-homoserine + H2O <=> 2-Oxobutanoate + Succinate + Ammonia (R00999, EC 2.5.1.48). Catalysed by cystathionine gamma-synthase: CHITON_1026.
O-Succinyl-L-homoserine <=> L-Homocysteine. O-Succinyl-L-homoserine + Hydrogen sulfide <=> L-Homocysteine + Succinate (R01288, EC 2.5.1.48). Catalysed by cystathionine gamma-synthase: CHITON_1026.
Adenosyl cobyrinate hexaamide <=> Adenosyl cobinamide. Adenosyl cobyrinate hexaamide + (R)-1-Aminopropan-2-ol <=> Adenosyl cobinamide + H2O (R05226, EC 3.5.1.90). Catalysed by adenosylcobinamide hydrolase: CHITON_1275.
(Indol-3-yl)acetamide <=> Indole-3-acetate. (Indol-3-yl)acetamide + H2O <=> Indole-3-acetate + Ammonia (R03096, EC 3.5.1.4). Catalysed by amidase: CHITON_0749.
Nicotinate D-ribonucleotide <=> Nicotinate. Nicotinate D-ribonucleotide + Diphosphate + ADP + Orthophosphate <=> Nicotinate + 5-Phospho-alpha-D-ribose 1-diphosphate + ATP + H2O + H+ (R01724, EC 6.3.4.21). Catalysed by nicotinate phosphoribosyltransferase: CHITON_0013.
Nicotinate <=> Nicotinamide. Nicotinamide + H2O <=> Nicotinate + Ammonia (R01268, EC 3.5.1.19). Catalysed by nicotinamidase/pyrazinamidase: CHITON_0757.
NAD+ <=> NADP+. ATP + NAD+ <=> ADP + NADP+ (R00104, EC 2.7.1.23). Catalysed by NAD+ kinase: CHITON_0755.
NAD+ <=> Nicotinamide. NAD+ + Histone N6-acetyl-L-lysine + H2O <=> Nicotinamide + Histone-L-lysine + O-Acetyl-ADP-ribose + H+ (R10633, EC 2.3.1.286). Catalysed by NAD-dependent protein deacetylase/lipoamidase: CHITON_0603.
NAD+ <=> Nicotinamide. NAD+ + Protein N6-acetyl-L-lysine + H2O <=> Nicotinamide + Protein lysine + O-Acetyl-ADP-ribose + H+ (R10634, EC 2.3.1.286). Catalysed by NAD-dependent protein deacetylase/lipoamidase: CHITON_0603.
dGDP <=> dGTP. dGTP + Pyruvate <=> dGDP + Phosphoenolpyruvate (R01858, EC 2.7.1.40). Catalysed by pyruvate kinase: CHITON_0622.
dCDP <=> dCMP. ATP + dCMP <=> ADP + dCDP (R01665, EC 2.7.4.25). Catalysed by CMP/dCMP kinase: CHITON_1502.
4-Methyl-2-oxopentanoate <=> 3-Methylbutanoyl-CoA. 4-Methyl-2-oxopentanoate + CoA + 2 Oxidized ferredoxin <=> 3-Methylbutanoyl-CoA + CO2 + 2 Reduced ferredoxin + H+ (R08566, EC 1.2.7.7). Catalysed by 2-oxoisovalerate ferredoxin oxidoreductase alpha subunit: CHITON_0667; 2-oxoisovalerate ferredoxin oxidoreductase beta subunit: CHITON_0668; 2-oxoisovalerate ferredoxin oxidoreductase delta subunit: CHITON_0666; 2-oxoisovalerate/pyruvate ferredoxin oxidoreductase gamma subunit: CHITON_0665.
GDP-mannose <=> 2-(alpha-D-Mannosyl)-3-phosphoglycerate. GDP-mannose + 3-Phospho-D-glycerate <=> GDP + 2-(alpha-D-Mannosyl)-3-phosphoglycerate (R05768, EC 2.4.1.217). Catalysed by mannosyl-3-phosphoglycerate synthase: CHITON_0969.
2-(alpha-D-Mannosyl)-3-phosphoglycerate <=> 2-O-(alpha-D-Mannosyl)-D-glycerate. 2-(alpha-D-Mannosyl)-3-phosphoglycerate + H2O <=> 2-O-(alpha-D-Mannosyl)-D-glycerate + Orthophosphate (R05790, EC 3.1.3.70). Catalysed by mannosyl-3-phosphoglycerate phosphatase: CHITON_0968.
Formate <=> CO2. Formate + NAD+ <=> H+ + CO2 + NADH (R00519, EC 1.17.1.9). Catalysed by formate dehydrogenase iron-sulfur subunit: CHITON_0828.
Formate <=> CO2. Formate + Coenzyme F420 <=> CO2 + Reduced coenzyme F420 (R10797, EC 1.17.98.3). Catalysed by formate dehydrogenase (coenzyme F420) alpha subunit: CHITON_0827, CHITON_1559.
4-Guanidinobutanamide <=> 4-Guanidinobutanoate. 4-Guanidinobutanamide + H2O <=> 4-Guanidinobutanoate + Ammonia (R03180, EC 3.5.1.4). Catalysed by amidase: CHITON_0749.
Indole <=> L-Tryptophan. L-Serine + Indole <=> L-Tryptophan + H2O (R00674, EC 4.2.1.20). Catalysed by tryptophan synthase alpha chain: CHITON_1954; tryptophan synthase beta chain: CHITON_1953; tryptophan synthase beta chain: CHITON_1819.
O-Phospho-L-serine <=> L-Serine. ADP + L-Serine <=> AMP + O-Phospho-L-serine (R12342, EC 2.7.1.226). Catalysed by L-serine kinase (ADP): CHITON_1378.
Thiamine <=> 5-(2-Hydroxyethyl)-4-methylthiazole + 4-Amino-5-hydroxymethyl-2-methylpyrimidine. Thiamine + H2O <=> 4-Amino-5-hydroxymethyl-2-methylpyrimidine + 5-(2-Hydroxyethyl)-4-methylthiazole + H+ (R02133, EC 3.5.99.2). Catalysed by thiaminase (transcriptional activator TenA): CHITON_1452.
N-Formyl-4-amino-5-aminomethyl-2-methylpyrimidine <=> 4-Amino-5-aminomethyl-2-methylpyrimidine. N-Formyl-4-amino-5-aminomethyl-2-methylpyrimidine + H2O <=> 4-Amino-5-aminomethyl-2-methylpyrimidine + Formate (R11313, EC 3.5.1.-). Catalysed by formylaminopyrimidine deformylase / aminopyrimidine aminohydrolase: CHITON_1451.
4-Amino-5-aminomethyl-2-methylpyrimidine <=> 4-Amino-5-hydroxymethyl-2-methylpyrimidine. 4-Amino-5-aminomethyl-2-methylpyrimidine + H2O <=> 4-Amino-5-hydroxymethyl-2-methylpyrimidine + Ammonia (R09993, EC 3.5.99.2, 3.5.99.-). Catalysed by thiaminase (transcriptional activator TenA): CHITON_1452; formylaminopyrimidine deformylase / aminopyrimidine aminohydrolase: CHITON_1451.
dTTP <=> dTMP. dTTP + H2O <=> dTMP + Diphosphate (R11323, EC 3.6.1.-). Catalysed by nucleoside triphosphate pyrophosphatase: CHITON_0437.
Biotin <=> Biotinyl-5'-AMP. ATP + Biotin <=> Diphosphate + Biotinyl-5'-AMP (R01074, EC 6.3.4.15). Catalysed by BirA family transcriptional regulator, biotin operon repressor / biotin---[acetyl-CoA-carboxylase] ligase: CHITON_0179, CHITON_0189.
Biotinyl-5'-AMP <=> Holo-[carboxylase]. Biotinyl-5'-AMP + Apo-[carboxylase] <=> AMP + Holo-[carboxylase] (R05145, EC 6.3.4.15). Catalysed by BirA family transcriptional regulator, biotin operon repressor / biotin---[acetyl-CoA-carboxylase] ligase: CHITON_0179, CHITON_0189.
Maltose <=> D-Glucose. Amylose + n D-Glucose <=> n Maltose (R05196, EC 2.4.1.25). Catalysed by 4-alpha-glucanotransferase: CHITON_0489.
S-Adenosyl-L-homocysteine <=> S-Inosyl-L-homocysteine. S-Adenosyl-L-homocysteine + H2O <=> S-Inosyl-L-homocysteine + Ammonia (R00193, EC 3.5.4.28). Catalysed by 5-methylthioadenosine/S-adenosylhomocysteine deaminase: S-adenosylhomocysteine deaminase.
Reduced FMN <=> Prenylated FMNH2. Dimethylallyl phosphate + Reduced FMN <=> Prenylated FMNH2 + Orthophosphate (R11225, EC 2.5.1.129). Catalysed by flavin prenyltransferase: CHITON_0976.
Molybdoenzyme molybdenum cofactor <=> Guanylyl molybdenum cofactor. Molybdoenzyme molybdenum cofactor + GTP <=> Guanylyl molybdenum cofactor + Diphosphate (R11581, EC 2.7.7.77). Catalysed by molybdenum cofactor guanylyltransferase: CHITON_0844.
5-Oxoproline <=> L-Glutamate. ATP + 5-Oxoproline + 2 H2O <=> ADP + Orthophosphate + L-Glutamate (R00251, EC 3.5.2.9). Catalysed by 5-oxoprolinase (ATP-hydrolysing) subunit A: CHITON_0723.
Propanoate <=> Propanoyl-CoA. ATP + Propanoate + CoA <=> ADP + Orthophosphate + Propanoyl-CoA (R00920, EC 6.2.1.13). Catalysed by acetate---CoA ligase (ADP-forming) subunit alpha: CHITON_0450, CHITON_1237, CHITON_1746, CHITON_2077; acetate---CoA ligase (ADP-forming) subunit beta: CHITON_2025, CHITON_2076.
myo-Inositol 4-phosphate <=> myo-Inositol. myo-Inositol 4-phosphate + H2O <=> myo-Inositol + Orthophosphate (R01186, EC 3.1.3.25). Catalysed by myo-inositol-1(or 4)-monophosphatase: CHITON_0041.
1D-myo-Inositol 3-phosphate <=> CDP-1L-myo-inositol. CTP + 1D-myo-Inositol 3-phosphate <=> Diphosphate + CDP-1L-myo-inositol (R09669, EC 2.7.7.74). Catalysed by 1L-myo-inositol 1-phosphate cytidylyltransferase / CDP-L-myo-inositol myo-inositolphosphotransferase: CHITON_0904.
CDP-1L-myo-inositol <=> Bis(1L-myo-inositol)-3,1'-phosphate 1-phosphate. CDP-1L-myo-inositol + 1D-myo-Inositol 3-phosphate <=> CMP + Bis(1L-myo-inositol)-3,1'-phosphate 1-phosphate (R09670, EC 2.7.8.34). Catalysed by 1L-myo-inositol 1-phosphate cytidylyltransferase / CDP-L-myo-inositol myo-inositolphosphotransferase: CHITON_0904.
Lactose <=> alpha-D-Glucose + D-Galactose. Lactose + H2O <=> alpha-D-Glucose + D-Galactose (R01678, EC 3.2.1.23). Catalysed by beta-galactosidase: CHITON_0577, CHITON_2151.
sn-Glycerol 3-phosphate <=> Glycerol. ATP + Glycerol <=> ADP + sn-Glycerol 3-phosphate (R00847, EC 2.7.1.30). Catalysed by glycerol kinase: CHITON_0051.
sn-Glycerol 3-phosphate <=> Glycerone phosphate. sn-Glycerol 3-phosphate + FAD <=> Glycerone phosphate + FADH2 (R00848, EC 1.1.5.3). Catalysed by glycerol-3-phosphate dehydrogenase: CHITON_0050.
[Glycine cleavage system H]-N6-octanoyl-L-lysine <=> Dihydrolipoylprotein (R12691). Catalysed by lipoyl synthase: CHITON_0594; lipoyl synthase: CHITON_0362.
N-Acetyl-D-glucosamine 6-phosphate <=> D-Glucosamine 6-phosphate. N-Acetyl-D-glucosamine 6-phosphate + H2O <=> D-Glucosamine 6-phosphate + Acetate (R02059, EC 3.5.1.25). Catalysed by N-acetylglucosamine-6-phosphate deacetylase: CHITON_0804.
1-Aminocyclopropane-1-carboxylate <=> 2-Oxobutanoate. 1-Aminocyclopropane-1-carboxylate + H2O <=> 2-Oxobutanoate + Ammonia (R00997, EC 3.5.99.7). Catalysed by 1-aminocyclopropane-1-carboxylate deaminase: CHITON_0150.
D-Glucose 6-phosphate <=> D-Fructose 6-phosphate (R00771, EC 5.3.1.9). Catalysed by glucose-6-phosphate isomerase, archaeal: CHITON_0418.
D-Glucose 6-phosphate <=> 1D-myo-Inositol 3-phosphate (R07324, EC 5.5.1.4). Catalysed by myo-inositol-1-phosphate synthase: CHITON_1841.
Lactosylceramide <=> Glucosylceramide. Lactosylceramide + H2O <=> Glucosylceramide + D-Galactose (R03355, EC 3.2.1.23). Catalysed by beta-galactosidase: CHITON_0577, CHITON_2151.
L-Fuculose 1-phosphate <=> Glycerone phosphate. L-Fuculose 1-phosphate <=> Glycerone phosphate + (S)-Lactaldehyde (R02262, EC 4.1.2.17). Catalysed by L-fuculose-phosphate aldolase: CHITON_0326.
L-Asparagine <=> L-Aspartate. L-Asparagine + H2O <=> L-Aspartate + Ammonia (R00485, EC 3.5.1.1). Catalysed by L-asparaginase: CHITON_0167; L-asparaginase / beta-aspartyl-peptidase: CHITON_0360.
L-Asparagine <=> L-Aspartate. ATP + L-Aspartate + L-Glutamine + H2O <=> AMP + Diphosphate + L-Asparagine + L-Glutamate (R00578, EC 6.3.5.4). Catalysed by asparagine synthase (glutamine-hydrolysing): CHITON_0883.
ITP <=> IMP. ITP + H2O <=> IMP + Diphosphate (R00720, EC 3.6.1.66). Catalysed by XTP/dITP diphosphohydrolase: CHITON_0460.
ITP <=> IDP. ATP + IDP <=> ADP + ITP (R00722, EC 2.7.4.6). Catalysed by nucleoside-diphosphate kinase: CHITON_0691.
Dolichyl phosphate D-mannose <=> GDP-mannose + Dolichyl phosphate. GDP-mannose + Dolichyl phosphate <=> GDP + Dolichyl phosphate D-mannose (R01009, EC 2.4.1.83). Catalysed by dolichol-phosphate mannosyltransferase: CHITON_0134.
Cob(I)alamin <=> Cobamide coenzyme. ATP + Cob(I)alamin <=> Triphosphate + Cobamide coenzyme (R01492, EC 2.5.1.17). Catalysed by cob(I)alamin adenosyltransferase: CHITON_0657; cob(I)alamin adenosyltransferase: CHITON_0176.
(R)-S-Lactoylglutathione <=> (R)-Lactate. (R)-S-Lactoylglutathione + H2O <=> Glutathione + (R)-Lactate (R01736, EC 3.1.2.6). Catalysed by hydroxyacylglutathione hydrolase: CHITON_0219, CHITON_0781.
O-Acetyl-L-homoserine <=> L-Homocysteine. O-Acetyl-L-homoserine + Thiosulfate + Thioredoxin + H+ <=> L-Homocysteine + Sulfite + Thioredoxin disulfide + Acetate (R02026). Catalysed by cystathionine gamma-synthase: CHITON_1026.
Nicotinamide D-ribonucleotide <=> NAD+. ATP + Nicotinamide D-ribonucleotide <=> Diphosphate + NAD+ (R00137, EC 2.7.7.1). Catalysed by nicotinamide-nucleotide adenylyltransferase: CHITON_1285.
beta-D-Fructose 6-phosphate <=> alpha-D-Glucose 6-phosphate. alpha-D-Glucose 6-phosphate <=> beta-D-Fructose 6-phosphate (R02740, EC 5.3.1.9). Catalysed by glucose-6-phosphate isomerase, archaeal: CHITON_0418.
3-Oxoacyl-[acyl-carrier protein] <=> (3R)-3-Hydroxyacyl-[acyl-carrier protein]. (3R)-3-Hydroxyacyl-[acyl-carrier protein] + NADP+ <=> 3-Oxoacyl-[acyl-carrier protein] + NADPH + H+ (R02767, EC 1.1.1.100). Catalysed by 3-oxoacyl-[acyl-carrier protein] reductase: CHITON_0365.
XTP <=> Xanthosine 5'-phosphate. XTP + H2O <=> Xanthosine 5'-phosphate + Diphosphate (R02720, EC 3.6.1.66). Catalysed by XTP/dITP diphosphohydrolase: CHITON_0460.
O-Acetyl-L-homoserine <=> L-Cystathionine. O-Acetyl-L-homoserine + L-Cysteine <=> L-Cystathionine + Acetate (R03217, EC 2.5.1.48). Catalysed by cystathionine gamma-synthase: CHITON_1026.
Carbamate <=> Carbamoyl phosphate. ATP + Carbamate <=> ADP + Carbamoyl phosphate (R01395, EC 2.7.2.2, 6.3.5.5). Catalysed by carbamate kinase: CHITON_1095; carbamoyl-phosphate synthase large subunit: CHITON_1945; carbamoyl-phosphate synthase small subunit: CHITON_1946.
L-Selenocysteine <=> L-Alanine + Hydrogen selenide. L-Selenocysteine + Reduced acceptor <=> Hydrogen selenide + L-Alanine + Acceptor (R03599, EC 4.4.1.16). Catalysed by cysteine desulfurase / selenocysteine lyase: CHITON_0384.
Glutaminyl-tRNA <=> L-Glutamyl-tRNA(Gln). Glutaminyl-tRNA + L-Glutamate + Orthophosphate + ADP <=> L-Glutamyl-tRNA(Gln) + L-Glutamine + ATP + H2O (R03905, EC 6.3.5.7). Catalysed by glutamyl-tRNA(Gln) amidotransferase subunit E: CHITON_1617; glutamyl-tRNA(Gln) amidotransferase subunit D: CHITON_1619.
L-Selenocysteine <=> L-Selenocystathionine. O-Phosphorylhomoserine + L-Selenocysteine <=> L-Selenocystathionine + Orthophosphate (R04944, EC 2.5.1.48). Catalysed by cystathionine gamma-synthase: CHITON_1026.
Selenohomocysteine <=> L-Selenomethionine. Selenohomocysteine + 5-Methyltetrahydropteroyltri-L-glutamate <=> L-Selenomethionine + Tetrahydropteroyltri-L-glutamate (R09365, EC 2.1.1.14). Catalysed by 5-methyltetrahydropteroyltriglutamate--homocysteine methyltransferase: CHITON_1023, CHITON_1024.
L-Selenomethionine <=> Selenomethionyl-tRNA(Met). ATP + L-Selenomethionine + tRNA(Met) <=> AMP + Diphosphate + Selenomethionyl-tRNA(Met) (R04773, EC 6.1.1.10). Catalysed by methionyl-tRNA synthetase: CHITON_0796.
L-Selenocysteine <=> L-Selenocystathionine. O-Succinyl-L-homoserine + L-Selenocysteine <=> L-Selenocystathionine + Succinate (R04946, EC 2.5.1.48). Catalysed by cystathionine gamma-synthase: CHITON_1026.
Chloroacetic acid <=> Glycolate. Chloroacetic acid + H2O <=> Glycolate + Hydrochloric acid (R05287, EC 3.8.1.2). Catalysed by 2-haloacid dehalogenase: Putative FMN hydrolase (CHITON_1290).
(R)-Lipoate <=> Lipoyl-AMP. ATP + (R)-Lipoate <=> Diphosphate + Lipoyl-AMP (R07770, EC 6.3.1.20). Catalysed by lipoate---protein ligase: CHITON_1703.
(R)-Lipoate <=> Enzyme N6-(lipoyl)lysine. ATP + (R)-Lipoate + [Lipoyl-carrier protein]-L-lysine <=> Protein N6-(lipoyl)lysine + AMP + Diphosphate (R11143, EC 6.3.1.20). Catalysed by lipoate---protein ligase: CHITON_1703.
(R)-Lipoate <=> Lipoylprotein. ATP + (R)-Lipoate + Glycine cleavage system H <=> Lipoylprotein + AMP + Diphosphate (R12433, EC 6.3.1.20). Catalysed by lipoate---protein ligase: CHITON_1703.
Dihydrolipoate <=> Dihydrolipoyl-AMP. ATP + Dihydrolipoate <=> Dihydrolipoyl-AMP + Diphosphate (R12434). Catalysed by lipoate---protein ligase: CHITON_1703.

## Other genes on the map
CHITON_0396: V-type ATP synthase subunit G [K02107]
CHITON_0402: V-type ATP synthase subunit A @ intein-containing [K02117; EC 7.1.2.2, 7.2.2.1]
CHITON_0403: V-type ATP synthase subunit B [K02118]
CHITON_0400: V-type ATP synthase subunit C [K02119]
CHITON_0404: V-type ATP synthase subunit D [K02120]
CHITON_0399: V-type ATP synthase subunit E [K02121]
CHITON_0401: V-type ATP synthase subunit F [K02122]
CHITON_0397: V-type ATP synthase subunit I [K02123]
CHITON_0398: V-type ATP synthase subunit K [K02124]

## Modules complete in this genome
Shikimate pathway, phosphoenolpyruvate + erythrose-4P => chorismate (M00022)
Tryptophan biosynthesis, chorismate => tryptophan (M00023)
C10-C20 isoprenoid biosynthesis, bacteria (M00364)
C10-C20 isoprenoid biosynthesis, archaea (M00365)
Lysine biosynthesis, mediated by LysW, 2-aminoadipate => lysine (M00031)
Adenine ribonucleotide biosynthesis, IMP => ADP,ATP (M00049)
Pyrimidine ribonucleotide biosynthesis, UMP => UDP/UTP,CDP/CTP (M00052)
Polyamine biosynthesis, arginine => agmatine => putrescine => spermidine (M00133)
Citrate cycle, first carbon oxidation, oxaloacetate => 2-oxoglutarate (M00010)
Glycolysis, core module involving three-carbon compounds (M00002)
Gluconeogenesis, oxaloacetate => fructose-6P (M00003)
PRPP biosynthesis, ribose-5P => PRPP (M00005)
Glycolysis (Embden-Meyerhof pathway), glucose => pyruvate (M00001)
Threonine biosynthesis, aspartate => homoserine => threonine (M00018)
V/A-type ATPase, prokaryotes (M00159)
Leucine biosynthesis, 2-oxoisovalerate => 2-oxoisocaproate (M00432)
Pyruvate oxidation, pyruvate => acetyl-CoA (M00307)
C5 isoprenoid biosynthesis, mevalonate pathway, archaea (M00849)
Arginine biosynthesis, ornithine => arginine (M00844)
Glycogen biosynthesis, glucose-1P => glycogen/starch (M00854)
Molybdenum cofactor biosynthesis, GTP => molybdenum cofactor (M00880)
Coenzyme A biosynthesis, archaea, 2-oxoisovalerate => 4-phosphopantoate => CoA (M00914)
Pentose bisphosphate pathway (nucleoside degradation), archaea, nucleoside/NMP => 3-PGA/glycerone phosphate (M00968)
UDP-GlcNAc biosynthesis, prokaryotes, Fru-6P => UDP-GlcNAc (M00909)
Pyridoxal phosphate biosynthesis, R5P + glyceraldehyde-3P + glutamine => pyridoxal-P (M00916)
Thiamine biosynthesis, archaea, AIR (+ NAD+) => TMP/TPP (M00896)
Thiamine salvage pathway, HMP/HET => TMP (M00899)
UDP-ManNAcA biosynthesis, UDP-GlcNAc => UDP-ManNAcA (M01014)
GDP-Man biosynthesis, Fru-6P => GDP-Man (M01000)
Sulfur reduction, sulfur => sulfide (M00986)
